Glutathione metabolism in Anaerococcus senegalensis JC48
Subsystem of 1033733.3 (emmamglass/ProbioticsAndWomensHealth), a genome-scale metabolic model of Anaerococcus senegalensis JC48. It holds 4 reactions and 5 genes.
The model file names no subsystems; reactions are grouped by the subsystem or pathway that their identifiers have in BiGG, VMH, KEGG or MetaCyc, so a group may be only a fragment of its pathway.
Gene identifiers with a prefix, such as apr:Apre_0282, appear to be sequence matches in KEGG and can belong to other species.

- H2O2 + 2 GSH → 2 H2O + Oxidized glutathione in the cytosol. GLUTATHIONE PEROXIDASE 6 (EC 1.11.1.9), encoded by apr:Apre_0282.
- R-S-Cysteinylglycine + H2O ⇌ R-S-Alanine + Glycine in the cytosol. Cytosol Aminopeptidase (EC 3.4.11.1, 3.4.11.2, 3.4.11.23), encoded by fgo:C4N16_06310 or apr:Apre_0888 or apr:Apre_0316.
- Cys-Gly + H2O ⇌ Glycine + L-Cysteine in the cytosol. L-cysteinylglycine dipeptidase (EC 3.4.11.1, 3.4.11.2, 3.4.11.23), encoded by fgo:C4N16_06310 or apr:Apre_0888 or apr:Apre_0316.
- ATP + L-Glutamate + L-Cysteine → gamma-Glutamylcysteine + ADP + Phosphate + H+ in the cytosol. Gamma-Glutamylcysteine Synthetase (EC 6.3.2.2), encoded by apr:Apre_0135.

Genes: apr:Apre_0282, fgo:C4N16_06310, apr:Apre_0888, apr:Apre_0316, apr:Apre_0135